Oxidative Phosphorylation in an organism or community that the file does not name
Subsystem of 127 (SBRG/bigg_models), a genome-scale metabolic model of an organism or community that the file does not name. It holds 48 reactions and 94 genes.

reaction | equation | compartment | EC | gene rule | PMID
ATP synthase (four protons for one ATP) (periplasm) | Phosphate [cytosol] + ADP [cytosol] + 4 H+ [periplasm] <=> 3 H+ [cytosol] + H2O [cytosol] + ATP [cytosol] | several | 3.6.3.14 | ((ECD_03620 and ECD_03621 and ECD_03622) and (ECD_03615 and ECD_03616 and ECD_03617 and ECD_03618 and ECD_03619) and ECD_03623) or ((ECD_03620 and ECD_03621 and ECD_03622) and (ECD_03615 and ECD_03616 and ECD_03617 and ECD_03618 and ECD_03619)) | -
Carnitine-CoA Ligase | ATP + L-Carnitine + CoA => Phosphate + L-Carnitinyl-CoA + ADP | cytosol | - | ECD_00041 | -
Carnitine-CoA racemase | L-Carnitinyl-CoA <=> D-carnitinyl-CoA | cytosol | 5.1.1 | ECD_00040 | -
Carnityl-CoA dehydratse | L-Carnitinyl-CoA <=> H2O + crotonobetainyl-CoA | cytosol | 4.2.1.149 | ECD_00040 | -
D-Carnitine-CoA Ligase | D-Carnitine + ATP + CoA => D-carnitinyl-CoA + Phosphate + ADP | cytosol | - | ECD_00041 | -
Crotonobetaine-CoA Ligase | crotonobetaine + CoA + ATP => crotonobetainyl-CoA + Phosphate + ADP | cytosol | - | ECD_00041 | -
Cytochrome oxidase bd (ubiquinol-8: 2 protons) (periplasm) | Ubiquinol-8 [cytosol] + 0.5 O2 [cytosol] + 2 H+ [cytosol] => Ubiquinone-8 [cytosol] + 2 H+ [periplasm] + H2O [cytosol] | several | - | (ECD_00981 and ECD_00982) or (ECD_00692 and ECD_00693) | -
Cytochrome oxidase bo3 (ubiquinol-8: 4 protons) (periplasm) | Ubiquinol-8 [cytosol] + 0.5 O2 [cytosol] + 4 H+ [cytosol] => Ubiquinone-8 [cytosol] + 4 H+ [periplasm] + H2O [cytosol] | several | - | ECD_00380 and ECD_00381 and ECD_00382 and ECD_00383 | -
Formate dehydrogenase (quinone-8) (periplasm) | 2 H+ [cytosol] + Ubiquinone-8 [cytosol] + Formate [periplasm] => CO2 [periplasm] + H+ [periplasm] + Ubiquinol-8 [cytosol] | several | - | (ECD_03777 and ECD_03778 and ECD_01432) or (ECD_01432 and ECD_01433 and ECD_01434) | -
Glycerol-3-phosphate dehydrogenase (ubiquinone-8) | Ubiquinone-8 + Glycerol 3-phosphate => Dihydroxyacetone phosphate + Ubiquinol-8 | cytosol | - | (ECD_02167 and ECD_02168 and ECD_02169) or ECD_03277 | -
Glucose dehydrogenase (ubiquinone-8 as acceptor) (periplasm) | H2O [periplasm] + Ubiquinone-8 [cytosol] + D-Glucose [periplasm] => Ubiquinol-8 [cytosol] + H+ [periplasm] + D-Gluconate [periplasm] | several | - | ECD_00123 or ECD_00804 | -
Hydrogenase (ubiquinone-8: 2 protons) (periplasm) | H2 [cytosol] + Ubiquinone-8 [cytosol] + 2 H+ [cytosol] => Ubiquinol-8 [cytosol] + 2 H+ [periplasm] | several | - | (ECD_00975 and ECD_00976 and ECD_00977) or (ECD_02870 and ECD_02871 and ECD_02872 and ECD_02873) or (ECD_02569 and ECD_02570 and ECD_02571 and ECD_02572 and ECD_02573 and ECD_02574) | -
L-LACD2 | Ubiquinone-8 + L-Lactate => Pyruvate + Ubiquinol-8 | cytosol | - | ECD_03463 or (ECD_00262 and ECD_00263 and ECD_00264) | -
Pyruvate oxidase | Ubiquinone-8 + H2O + Pyruvate => CO2 + Ubiquinol-8 + Acetate | cytosol | - | ECD_00876 | -
D-lactate dehydrogenase | Ubiquinone-8 + D-Lactate => Pyruvate + Ubiquinol-8 | cytosol | - | ECD_02063 | -
NADH dehydrogenase (ubiquinone-8 & 3 protons) (periplasm) | Ubiquinone-8 [cytosol] + 4 H+ [cytosol] + NADH [cytosol] => Ubiquinol-8 [cytosol] + 3 H+ [periplasm] + NAD+ [cytosol] | several | 1.6.5.3 | ECD_02201 and ECD_02202 and ECD_02203 and ECD_02204 and ECD_02205 and ECD_02206 and ECD_02207 and ECD_02208 and ECD_02209 and ECD_02210 and ECD_02211 and ECD_02212 and ECD_02213 | -
NADH dehydrogenase (ubiquinone-8 ) | NADH + Ubiquinone-8 + H+ => Ubiquinol-8 + NAD+ | cytosol | - | ECD_01105 | -
NADPH Quinone Reductase (Ubiquinone-8) | Ubiquinone-8 + H+ + NADPH => NADP+ + Ubiquinol-8 | cytosol | - | ECD_02900 | -
NAD transhydrogenase | NAD+ + NADPH => NADP+ + NADH | cytosol | 1.6.1.1, 1.6.1.2, 1.6.1.3 | ECD_03847 or (ECD_01571 and ECD_01572) | -
Nitrate reductase (Ubiquinol-8) (periplasm) | Ubiquinol-8 [cytosol] + Nitrate [cytosol] + 2 H+ [cytosol] => Ubiquinone-8 [cytosol] + H2O [cytosol] + 2 H+ [periplasm] + Nitrite [cytosol] | several | - | (ECD_01423 and ECD_01424 and ECD_01425 and ECD_01426) or (ECD_01202 and ECD_01203 and ECD_01204 and ECD_01205) | -
Nitrite Reductase (NADH) | 5 H+ + 3 NADH + Nitrite => 2 H2O + Ammonium + 3 NAD+ | cytosol | 1.7.1.15, 1.7.1.4 | ECD_03216 and ECD_03217 | -
PPK2r | ATP + Diphosphate <=> Inorganic triphosphate + ADP | cytosol | - | ECD_02393 | -
PPKr | ATP + Phosphate <=> ADP + Diphosphate | cytosol | - | ECD_02393 | -
Quinol monooxygenase (Ubiquinol-8) | 2 O2 + Ubiquinol-8 => 2 H+ + Ubiquinone-8 + 2 Superoxide anion | cytosol | - | ECD_02901 | -
Succinate dehydrogenase (irreversible) | Succinate + Ubiquinone-8 => Ubiquinol-8 + Fumarate | cytosol | - | ECD_00681 and ECD_00682 and ECD_00683 and ECD_00684 | -
NAD(P) transhydrogenase (periplasm) | NADP+ [cytosol] + NADH [cytosol] + 2 H+ [periplasm] => NAD+ [cytosol] + NADPH [cytosol] + 2 H+ [cytosol] | several | 1.6.1.1 | ECD_01571 and ECD_01572 | -
Thioredoxin reductase (NADPH) | Oxidized thioredoxin + NADPH + H+ => Reduced thioredoxin + NADP+ | cytosol | 1.6.4.5, 1.8.1.9 | (ECD_03659 and ECD_00892) or (ECD_00892 and ECD_02476) | -
Cytochrome oxidase bd (menaquinol-8: 2 protons) (periplasm) | 2 H+ [cytosol] + 0.5 O2 [cytosol] + Menaquinol 8 [cytosol] => 2 H+ [periplasm] + H2O [cytosol] + Menaquinone 8 [cytosol] | several | - | ECD_00981 and ECD_00982 | -
Formate Dehydrogenase (menaquinone-8) (periplasm) | Formate [periplasm] + Menaquinone 8 [cytosol] + 2 H+ [cytosol] => CO2 [periplasm] + Menaquinol 8 [cytosol] + H+ [periplasm] | several | - | (ECD_01432 and ECD_01433 and ECD_01434) or (ECD_03777 and ECD_03778 and ECD_01432) | -
Dimethyl sulfoxide reductase (Menaquinol 8) | Dimethyl sulfoxide + Menaquinol 8 => H2O + Dimethyl sulfide + Menaquinone 8 | cytosol | - | ECD_01556 and ECD_01557 and ECD_01558 and ECD_01559 | -
Glycerol-3-phosphate dehydrogenase (menaquinone-8) | Menaquinone 8 + Glycerol 3-phosphate => Menaquinol 8 + Dihydroxyacetone phosphate | cytosol | - | ECD_02167 and ECD_02168 and ECD_02169 | -
Dimethyl sulfoxide reductase (Menaquinol 8) (periplasm) | Dimethyl sulfoxide [periplasm] + Menaquinol 8 [cytosol] => H2O [periplasm] + Dimethyl sulfide [periplasm] + Menaquinone 8 [cytosol] | several | - | ECD_01843 and ECD_01844 | -
Hydrogenase (menaquinone8: 2 protons) (periplasm) | H2 [cytosol] + Menaquinone 8 [cytosol] + 2 H+ [cytosol] => 2 H+ [periplasm] + Menaquinol 8 [cytosol] | several | - | (ECD_00975 and ECD_00976 and ECD_00977) or (ECD_02870 and ECD_02871 and ECD_02872 and ECD_02873) | -
Nitrate reductase (Menaquinol-8) (periplasm) | 2 H+ [cytosol] + Nitrate [cytosol] + Menaquinol 8 [cytosol] => Nitrite [cytosol] + 2 H+ [periplasm] + H2O [cytosol] + Menaquinone 8 [cytosol] | several | - | (ECD_01423 and ECD_01424 and ECD_01425 and ECD_01426) or (ECD_01202 and ECD_01203 and ECD_01204 and ECD_01205) | -
L-LACD3 | Menaquinone 8 + L-Lactate => Pyruvate + Menaquinol 8 | cytosol | - | ECD_03463 or (ECD_00262 and ECD_00263 and ECD_00264) | -
Quinol monooxygenase (menaquinol 8) | 2 O2 + Menaquinol 8 => 2 H+ + 2 Superoxide anion + Menaquinone 8 | cytosol | - | ECD_02901 | -
NADH dehydrogenase (menaquinone-8 & 0 protons) | H+ + NADH + Menaquinone 8 => NAD+ + Menaquinol 8 | cytosol | - | ECD_01105 | -
Trimethylamine N-oxide reductase (menaquinol 8) | Trimethylamine N-oxide + H+ + Menaquinol 8 => trimethylamine + H2O + Menaquinone 8 | cytosol | - | ECD_01556 and ECD_01557 and ECD_01558 and ECD_01559 | -
NADH dehydrogenase (menaquinone-8 & 3 protons) (periplasm) | 4 H+ [cytosol] + Menaquinone 8 [cytosol] + NADH [cytosol] => Menaquinol 8 [cytosol] + NAD+ [cytosol] + 3 H+ [periplasm] | several | 1.6.5.3 | ECD_02201 and ECD_02202 and ECD_02203 and ECD_02204 and ECD_02205 and ECD_02206 and ECD_02207 and ECD_02208 and ECD_02209 and ECD_02210 and ECD_02211 and ECD_02212 and ECD_02213 | -
Trimethylamine N-oxide reductase (menaquinol 8) (periplasm) | Menaquinol 8 [cytosol] + Trimethylamine N-oxide [periplasm] + H+ [periplasm] => H2O [periplasm] + trimethylamine [periplasm] + Menaquinone 8 [cytosol] | several | - | (ECD_00999 and ECD_01000) or (ECD_01843 and ECD_01844) | -
NADPH Quinone Reductase (Menaquinone-8) | H+ + Menaquinone 8 + NADPH => NADP+ + Menaquinol 8 | cytosol | - | ECD_02900 | -
Dimethyl sulfoxide reductase (Demethylmenaquinol 8) (periplasm) | Dimethyl sulfoxide [periplasm] + 2-Demethylmenaquinol 8 [cytosol] => H2O [periplasm] + Dimethyl sulfide [periplasm] + 2-Demethylmenaquinone 8 [cytosol] | several | - | ECD_01843 and ECD_01844 | -
Glycerol-3-phosphate dehydrogenase (demethylmenaquinone-8) | Glycerol 3-phosphate + 2-Demethylmenaquinone 8 => Dihydroxyacetone phosphate + 2-Demethylmenaquinol 8 | cytosol | 1.1.99.5 | ECD_02167 and ECD_02168 and ECD_02169 | -
Trimethylamine N-oxide reductase (demethylmenaquinol 8) (periplasm) | 2-Demethylmenaquinol 8 [cytosol] + Trimethylamine N-oxide [periplasm] + H+ [periplasm] => H2O [periplasm] + 2-Demethylmenaquinone 8 [cytosol] + trimethylamine [periplasm] | several | - | (ECD_00999 and ECD_01000) or (ECD_01843 and ECD_01844) | -
Hydrogenase (Demethylmenaquinone-8: 2 protons) (periplasm) | H2 [cytosol] + 2-Demethylmenaquinone 8 [cytosol] + 2 H+ [cytosol] => 2-Demethylmenaquinol 8 [cytosol] + 2 H+ [periplasm] | several | 1.18.99.1 | (ECD_00975 and ECD_00976 and ECD_00977) or (ECD_02870 and ECD_02871 and ECD_02872 and ECD_02873) | -
NADH dehydrogenase (demethylmenaquinone-8 & 3 protons) (periplasm) | 2-Demethylmenaquinone 8 [cytosol] + NADH [cytosol] + 4 H+ [cytosol] => 3 H+ [periplasm] + NAD+ [cytosol] + 2-Demethylmenaquinol 8 [cytosol] | several | 1.6.5.3 | ECD_02201 and ECD_02202 and ECD_02203 and ECD_02204 and ECD_02205 and ECD_02206 and ECD_02207 and ECD_02208 and ECD_02209 and ECD_02210 and ECD_02211 and ECD_02212 and ECD_02213 | -
NADH dehydrogenase (demethylmenaquinone-8 & 0 protons) | H+ + 2-Demethylmenaquinone 8 + NADH => NAD+ + 2-Demethylmenaquinol 8 | cytosol | - | ECD_01105 | -
NADPH Quinone Reductase (2-Demethylmenaquinone-8) | NADPH + H+ + 2-Demethylmenaquinone 8 => NADP+ + 2-Demethylmenaquinol 8 | cytosol | - | ECD_02900 | -

Genes: ECD_03620, ECD_03621, ECD_03622, ECD_03615, ECD_03616, ECD_03617, ECD_03618, ECD_03619, ECD_03623, ECD_00041, ECD_00040, ECD_00981, ECD_00982, ECD_00692, ECD_00693, ECD_00380, ECD_00381, ECD_00382, ECD_00383, ECD_01556, ECD_01557, ECD_01558, ECD_01559, ECD_01843, ECD_01844, ECD_03777, ECD_03778, ECD_01432, ECD_01433, ECD_01434, ECD_02167, ECD_02168, ECD_02169, ECD_03277, ECD_00123, ECD_00804, ECD_00975, ECD_00976, ECD_00977, ECD_02870, ECD_02871, ECD_02872, ECD_02873, ECD_02569, ECD_02570, ECD_02571, ECD_02572, ECD_02573, ECD_02574, ECD_03463, ECD_00262, ECD_00263, ECD_00264, ECD_02063, ECD_01105, ECD_02201, ECD_02202, ECD_02203, ECD_02204, ECD_02205, ECD_02206, ECD_02207, ECD_02208, ECD_02209, ECD_02210, ECD_02211, ECD_02212, ECD_02213, ECD_02900, ECD_03847, ECD_01571, ECD_01572, ECD_01423, ECD_01424, ECD_01425, ECD_01426, ECD_01202, ECD_01203, ECD_01204, ECD_01205, ECD_03216, ECD_03217, ECD_00876, ECD_02393, ECD_02901, ECD_00681, ECD_00682, ECD_00683, ECD_00684, ECD_00999, ECD_01000, ECD_03659, ECD_00892, ECD_02476